beta-Alanine metabolism in an organism or community that the file does not name
Subsystem of workspaceFinalTests12thSep (franciscozorrilla/Chalmers-iGEM2018), a genome-scale metabolic model of an organism or community that the file does not name. It holds 8 reactions.

1. HMR_4330, EC 2.6.1.55, 2.6.1.19
   3-oxopropanoate + glutamate <-> AKG + beta-alanine  (system)

2. HMR_4425, EC 6.3.2.11
   ATP + beta-alanine + histidine -> AMP + carnosine + PPi  (system)

3. HMR_4427, EC 3.4.13.3, 3.4.13.20
   carnosine + H2O -> beta-alanine + histidine  (system)

4. HMR_4735, EC 4.2.1.17
   acrylyl-CoA + H2O <-> 3-hydroxypropionyl-CoA  (system)

5. HMR_7991
   H2O + O2 + spermidine -> 1,3-diaminopropane + 4-aminobutanal + H2O2  (system)

6. HMR_7992, EC 1.4.3.6, 1.4.3.21, 1.4.3.22
   1,3-diaminopropane + H2O + O2 -> 3-amino-propanal + H2O2 + NH3  (system)

7. HMR_7993, EC 1.2.1.3
   3-amino-propanal + H2O + NAD+ -> beta-alanine + H+ + NADH  (system)

8. HMR_4689, EC 1.2.1.3
   4-aminobutanal + H2O + NAD+ -> 4-aminobutyrate + H+ + NADH  (system)